One subsystem of AGORA2 Cutibacterium acnes HL063PA1, a genome-scale metabolic model of Cutibacterium acnes HL063PA1, version 2.01: 4 reactions and 3 genes.

1. Dimethylallyltranstransferase, EC 2.5.1.1
   Dimethylallyl diphosphate + Isopentenyl diphosphate => Geranyl diphosphate + Diphosphate  (cytosol)
   Genes: unknown genes and HMPREF9611_RS03905

2. Geranyltranstransferase, EC 2.5.1.10
   Geranyl diphosphate + Isopentenyl diphosphate => Farnesyl diphosphate + Diphosphate  (cytosol)
   Genes: HMPREF9611_RS05900 or (unknown gene and HMPREF9611_RS03905 and unknown genes

3. Farnesyltranstransferase, EC 2.5.1.29
   Farnesyl diphosphate + Isopentenyl diphosphate => 2-trans,6-trans,10-trans-geranylgeranyl diphosphate(3-) + Diphosphate  (cytosol)
   Genes: HMPREF9611_RS05900 or HMPREF9611_RS03905

4. Squalene epoxidase (nad[c])
   proton + Nicotinamide adenine dinucleotide - reduced + O2 + squalene => (S)-2,3-epoxysqualene + Water + Nicotinamide adenine dinucleotide  (cytosol)
   Genes: WP_002516078.1

Subsystem: Cholesterol metabolism